Pathway: Aminoacyl-tRNA biosynthesis - Yersinia pseudotuberculosis MD67
KEGG pathway ypu00970
Organism: Yersinia pseudotuberculosis MD67 (Prokaryotes > Bacteria > Enterobacteria > Yersinia)
Projected from a reference pathway through KEGG orthologs, so not all of it need apply to this organism.
Class: Genetic Information Processing > Translation

Reactions:
L-Tyrosine => L-Tyrosyl-tRNA(Tyr). ATP + L-Tyrosine + tRNA(Tyr) <=> AMP + Diphosphate + L-Tyrosyl-tRNA(Tyr) (R02918, EC 6.1.1.1). Catalysed by tyrosyl-tRNA synthetase: tyrS (BZ21_1565).
L-Alanine => L-Alanyl-tRNA. ATP + L-Alanine + tRNA(Ala) <=> AMP + Diphosphate + L-Alanyl-tRNA (R03038, EC 6.1.1.7). Catalysed by alanyl-tRNA synthetase: alaS (BZ21_28).
L-Arginine => L-Arginyl-tRNA(Arg). ATP + L-Arginine + tRNA(Arg) <=> AMP + Diphosphate + L-Arginyl-tRNA(Arg) (R03646, EC 6.1.1.19). Catalysed by arginyl-tRNA synthetase: argS (BZ21_1308).
L-Asparagine => L-Asparaginyl-tRNA(Asn). ATP + L-Asparagine + tRNA(Asn) <=> AMP + Diphosphate + L-Asparaginyl-tRNA(Asn) (R03648, EC 6.1.1.22). Catalysed by asparaginyl-tRNA synthetase: asnS (BZ21_714).
L-Cysteine => L-Cysteinyl-tRNA(Cys). ATP + L-Cysteine + tRNA(Cys) <=> AMP + Diphosphate + L-Cysteinyl-tRNA(Cys) (R03650, EC 6.1.1.16). Catalysed by cysteinyl-tRNA synthetase: cysS (BZ21_281).
L-Glutamine => Glutaminyl-tRNA. ATP + L-Glutamine + tRNA(Gln) <=> AMP + Diphosphate + Glutaminyl-tRNA (R03652, EC 6.1.1.18). Catalysed by glutaminyl-tRNA synthetase: glnS (BZ21_377).
Glycine => Glycyl-tRNA(Gly). ATP + Glycine + tRNA(Gly) <=> AMP + Diphosphate + Glycyl-tRNA(Gly) (R03654, EC 6.1.1.14). Catalysed by glycyl-tRNA synthetase alpha chain: glyQ (BZ21_3272); glycyl-tRNA synthetase beta chain: glyS (BZ21_3273).
L-Histidine => L-Histidyl-tRNA(His). ATP + L-Histidine + tRNA(His) <=> AMP + Diphosphate + L-Histidyl-tRNA(His) (R03655, EC 6.1.1.21). Catalysed by histidyl-tRNA synthetase: hisS (BZ21_2144).
L-Isoleucine => L-Isoleucyl-tRNA(Ile). ATP + L-Isoleucine + tRNA(Ile) <=> AMP + Diphosphate + L-Isoleucyl-tRNA(Ile) (R03656, EC 6.1.1.5). Catalysed by isoleucyl-tRNA synthetase: ileS (BZ21_4000).
L-Leucine => L-Leucyl-tRNA. ATP + L-Leucine + tRNA(Leu) <=> AMP + Diphosphate + L-Leucyl-tRNA (R03657, EC 6.1.1.4). Catalysed by leucyl-tRNA synthetase: leuS (BZ21_353).
L-Lysine => L-Lysyl-tRNA. ATP + L-Lysine + tRNA(Lys) <=> AMP + Diphosphate + L-Lysyl-tRNA (R03658, EC 6.1.1.6). Catalysed by lysyl-tRNA synthetase, class II: lysS (BZ21_2449).
L-Methionine => L-Methionyl-tRNA. ATP + L-Methionine + tRNA(Met) <=> AMP + Diphosphate + L-Methionyl-tRNA (R03659, EC 6.1.1.10). Catalysed by methionyl-tRNA synthetase: metG (BZ21_872).
L-Methionyl-tRNA + 10-Formyltetrahydrofolate <=> Tetrahydrofolate + N-Formylmethionyl-tRNA (R03940, EC 2.1.2.9). Catalysed by methionyl-tRNA formyltransferase: fmt (BZ21_2998).
L-Phenylalanine => L-Phenylalanyl-tRNA(Phe). ATP + L-Phenylalanine + tRNA(Phe) <=> AMP + Diphosphate + L-Phenylalanyl-tRNA(Phe) (R03660, EC 6.1.1.20). Catalysed by phenylalanyl-tRNA synthetase alpha chain: pheS (BZ21_1625); phenylalanyl-tRNA synthetase beta chain: pheT (BZ21_1624).
L-Proline => L-Prolyl-tRNA(Pro). ATP + L-Proline + tRNA(Pro) <=> AMP + Diphosphate + L-Prolyl-tRNA(Pro) (R03661, EC 6.1.1.15). Catalysed by prolyl-tRNA synthetase: proS (BZ21_2291).
L-Serine => L-Seryl-tRNA(Ser). ATP + L-Serine + tRNA(Ser) <=> AMP + Diphosphate + L-Seryl-tRNA(Ser) (R03662, EC 6.1.1.11). Catalysed by seryl-tRNA synthetase: serS (BZ21_681).
L-Threonine => L-Threonyl-tRNA(Thr). ATP + L-Threonine + tRNA(Thr) <=> AMP + Diphosphate + L-Threonyl-tRNA(Thr) (R03663, EC 6.1.1.3). Catalysed by threonyl-tRNA synthetase: thrS (BZ21_1629).
L-Tryptophan => L-Tryptophanyl-tRNA(Trp). ATP + L-Tryptophan + tRNA(Trp) <=> AMP + Diphosphate + L-Tryptophanyl-tRNA(Trp) (R03664, EC 6.1.1.2). Catalysed by tryptophanyl-tRNA synthetase: trpS (BZ21_3077).
L-Valine => L-Valyl-tRNA(Val). ATP + L-Valine + tRNA(Val) <=> AMP + Diphosphate + L-Valyl-tRNA(Val) (R03665, EC 6.1.1.9). Catalysed by valyl-tRNA synthetase: valS (BZ21_3906).
L-Aspartate => L-Aspartyl-tRNA(Asp). tRNA(Asp) + L-Aspartate + ATP <=> L-Aspartyl-tRNA(Asp) + Diphosphate + AMP (R05577, EC 6.1.1.12). Catalysed by aspartyl-tRNA synthetase: aspS (BZ21_1315).
L-Glutamate => L-Glutamyl-tRNA(Glu). tRNA(Glu) + L-Glutamate + ATP <=> L-Glutamyl-tRNA(Glu) + Diphosphate + AMP (R05578, EC 6.1.1.17). Catalysed by glutamyl-tRNA synthetase: gltX (BZ21_2009).
L-Serine => L-Seryl-tRNA(Sec). ATP + L-Serine + tRNA(Sec) <=> AMP + Diphosphate + L-Seryl-tRNA(Sec) (R08218, EC 6.1.1.11). Catalysed by seryl-tRNA synthetase: serS.
L-Seryl-tRNA(Sec) => L-Selenocysteinyl-tRNA(Sec). L-Seryl-tRNA(Sec) + Selenophosphoric acid <=> L-Selenocysteinyl-tRNA(Sec) + Orthophosphate (R08219, EC 2.9.1.1). Catalysed by L-seryl-tRNA(Ser) seleniumtransferase: selA (BZ21_3290).

Other genes on the map:
BZ21_2010: tRNA-Ala [K14218]
BZ21_2012: tRNA-Ala [K14218]
BZ21_2987: tRNA-Ala [K14218]
BZ21_3631: tRNA-Ala [K14218]
BZ21_92: tRNA-Ala [K14218]
BZ21_1947: tRNA-Arg [K14219]
BZ21_284: tRNA-Arg [K14219]
BZ21_31: tRNA-Arg [K14219]
BZ21_32: tRNA-Arg [K14219]
BZ21_33: tRNA-OTHER [K14219]
BZ21_3532: tRNA-Arg [K14219]
BZ21_1187: tRNA-Asn [K14220]
BZ21_947: tRNA-Asn [K14220]
BZ21_958: tRNA-Asn [K14220]
BZ21_2270: tRNA-Asp [K14221]
BZ21_2279: tRNA-Asp [K14221]
BZ21_3474: tRNA-Asp [K14221]
BZ21_1094: tRNA-Cys [K14222]
BZ21_365: tRNA-Gln [K14223]
BZ21_367: tRNA-Gln [K14223]
BZ21_368: tRNA-Gln [K14223]
BZ21_2283: tRNA-Glu [K14224]
BZ21_3352: tRNA-Glu [K14224]
BZ21_3471: tRNA-Glu [K14224]
BZ21_3670: tRNA-Glu [K14224]
BZ21_1093: tRNA-Gly [K14225]
BZ21_2448: tRNA-Gly [K14225]
BZ21_3640: tRNA-Gly [K14225]
BZ21_3790: tRNA-Gly [K14225]
BZ21_3791: tRNA-Gly [K14225]
BZ21_3793: tRNA-Gly [K14225]
BZ21_3533: tRNA-His [K14226]
BZ21_2988: tRNA-Ile [K14227]
BZ21_3630: tRNA-Ile [K14227]
BZ21_91: tRNA-Ile [K14227]
BZ21_1095: tRNA-Leu [K14228]
BZ21_3535: tRNA-Leu [K14228]
BZ21_369: tRNA-Leu [K14228]
BZ21_3852: tRNA-Leu [K14228]
BZ21_3911: tRNA-Leu [K14228]
BZ21_3949: tRNA-Leu [K14228]
BZ21_3950: tRNA-Leu [K14228]
BZ21_3951: tRNA-Leu [K14228]
BZ21_1085: tRNA-Lys [K14229]
BZ21_2005: tRNA-Lys [K14229]
BZ21_415: tRNA-Lys [K14229]
BZ21_416: tRNA-Lys [K14229]
BZ21_417: tRNA-Lys [K14229]
BZ21_418: tRNA-Lys [K14229]
BZ21_419: tRNA-Lys [K14229]
BZ21_420: tRNA-OTHER [K14229]
BZ21_421: tRNA-Lys [K14229]
BZ21_2337: tRNA-Met [K14230]
BZ21_2338: tRNA-Met [K14230]
BZ21_2339: tRNA-Met [K14230]
BZ21_2701: tRNA-Met [K14230]
BZ21_366: tRNA-Met [K14230]
BZ21_370: tRNA-Met [K14230]
BZ21_3853: tRNA-Met [K14230]
BZ21_2518: tRNA-Phe [K14231]
BZ21_3764: tRNA-Phe [K14231]
BZ21_3201: tRNA-Pro [K14232]
BZ21_3536: tRNA-Pro [K14232]
BZ21_569: tRNA-Pro [K14232]
BZ21_1289: tRNA-Ser [K14233]
BZ21_1297: tRNA-Ser [K14233]
BZ21_30: tRNA-Ser [K14233]
BZ21_531: tRNA-Ser [K14233]
BZ21_801: tRNA-Ser [K14233]
BZ21_2983: tRNA-Thr [K14234]
BZ21_3638: tRNA-Thr [K14234]
BZ21_3641: tRNA-Thr [K14234]
BZ21_532: tRNA-Thr [K14234]
BZ21_3475: tRNA-Trp [K14235]
BZ21_1376: tRNA-Tyr [K14236]
BZ21_1377: tRNA-Tyr [K14236]
BZ21_3639: tRNA-Tyr [K14236]
BZ21_1590: tRNA-Val [K14237]
BZ21_1591: tRNA-Val [K14237]
BZ21_1593: tRNA-Val [K14237]
BZ21_2006: tRNA-Val [K14237]
BZ21_2007: tRNA-Val [K14237]
BZ21_2008: tRNA-Val [K14237]
BZ21_3243: tRNA-Sec [K14238]
